One subsystem of Corynebacterium_ureicelerivorans (opencobra/cobratoolbox), a genome-scale metabolic model of Corynebacterium ureicelerivorans: 14 reactions and 8 genes.

1. 1-deoxy-D-xylulose 5-phosphate synthase, EC 2.2.1.7
   Glyceraldehyde 3-phosphate + H+ + pyruvate => CO2 + 1-deoxy-D-xylulose 5-phosphate  (cytosol)
   Genes: g.244935.CDS.1830

2. 1-deoxy-D-xylulose reductoisomerase, reversible
   1-deoxy-D-xylulose 5-phosphate + H+ + NADPH <=> 2-C-methyl-D-erythritol 4-phosphate + NADP+  (cytosol)
   Genes: g.244935.CDS.1169

3. 2-C-methyl-D-erythritol 4-phosphate cytidylyltransferase, EC 2.7.7.60
   2-C-methyl-D-erythritol 4-phosphate + CTP + H+ => 4-(cytidine 5-diphospho)-2-C-methyl-D-erythritol + Diphosphate  (cytosol)
   Genes: g.244935.CDS.1473

4. 4-(cytidine 5-diphospho)-2-C-methyl-D-erythritol kinase, EC 2.7.1.148
   4-(cytidine 5-diphospho)-2-C-methyl-D-erythritol + ATP => 2-phospho-4-(cytidine 5-diphospho)-2-C-methyl-D-erythritol + ADP + H+  (cytosol)
   Genes: g.244935.CDS.978

5. 2-C-methyl-D-erythritol 2,4-cyclodiphosphate synthase, EC 4.6.1.12
   2-phospho-4-(cytidine 5-diphospho)-2-C-methyl-D-erythritol => 2-C-methyl-D-erythritol 2,4-cyclodiphosphate + CMP  (cytosol)
   Genes: g.244935.CDS.1365

6. 2C-methyl-D-erythritol 2,4 cyclodiphosphate dehydratase
   2-C-methyl-D-erythritol 2,4-cyclodiphosphate + NADH => 1-hydroxy-2-methyl-2-(E)-butenyl 4-diphosphate + H2O + NAD+  (cytosol)
   Genes: g.244935.CDS.1698

7. 1-hydroxy-2-methyl-2-(E)-butenyl 4-diphosphate reductase (dmpp), EC 1.17.1.2
   1-hydroxy-2-methyl-2-(E)-butenyl 4-diphosphate + H+ + NADH => Dimethylallyl diphosphate + H2O + NAD+  (cytosol)
   Genes: g.244935.CDS.18

8. 4-hydroxy-3-methylbut-2-enyl diphosphate reductase (NADP), reversible
   1-hydroxy-2-methyl-2-(E)-butenyl 4-diphosphate + H+ + NADPH <=> Dimethylallyl diphosphate + H2O + NADP+  (cytosol)
   Genes: g.244935.CDS.18

9. 1-hydroxy-2-methyl-2-(E)-butenyl 4-diphosphate reductase (ipdp), EC 1.17.1.2
   1-hydroxy-2-methyl-2-(E)-butenyl 4-diphosphate + H+ + NADH => H2O + Isopentenyl diphosphate + NAD+  (cytosol)
   Genes: g.244935.CDS.18

10. prenyl transferase
   Farnesyl diphosphate + 4 Isopentenyl diphosphate => all-trans-Heptaprenyl diphosphate + 4 Diphosphate  (cytosol)

11. isopentenyl-diphosphateNAD(P)+ oxidoreductase
   1-hydroxy-2-methyl-2-(E)-butenyl 4-diphosphate + H+ + NADPH => H2O + Isopentenyl diphosphate + NADP+  (cytosol)
   Genes: g.244935.CDS.18

12. geranylgeranyltransferase
   2 2-trans,6-trans,10-trans-geranylgeranyl diphosphate(3-) <=> Prephytoene diphosphate + Diphosphate  (cytosol)
   Genes: g.244935.CDS.777

13. geranylgeranyltransferase
   Prephytoene diphosphate <=> Phytoene + Diphosphate  (cytosol)
   Genes: g.244935.CDS.777

14. geranylgeranyltransferase
   Prephytoene diphosphate <=> 15-cis-Phytoene + Diphosphate  (cytosol)
   Genes: g.244935.CDS.777

Subsystem: Terpenoid backbone biosynthesis